One subsystem of iEhep (maureencarey/paradigm), a genome-scale metabolic model of an organism or community that the file does not name: 7 reactions and 8 genes.
The model file names no subsystems; reactions are grouped by the subsystem or pathway that their identifiers have in BiGG, VMH, KEGG or MetaCyc, so a group may be only a fragment of its pathway.

1. Acyl Carrier Protein Synthase, EC 3.6.1.-
   CoA + H2O → 2 H+ + Pantetheine 4'-phosphate + Adenosine 3',5'-bisphosphate  (cytoplasm)
   Genes: EHP00_1215 or EHP00_2700 or EHP00_216 or EHP00_770 or EHP00_71 or EHP00_1419 or EHP00_1793 or EHP00_1895
   KEGG R10747; MetaNetX MNXR95402

2. Precorrin-6Y C5,15-methyltransferase (decarboxylating), EC 2.1.1.132
   2 S-Adenosyl-L-methionine + Cobalt-dihydro-precorrin 6 → 2 S-Adenosyl-L-homocysteine + CO2 + Cobalt-precorrin 8 + H+  (cytoplasm)
   KEGG R05813; MetaNetX MNXR96866

3. Precorrin-8X methylmutase, EC 5.4.99.60
   Cobalt-precorrin 8 → Cobyrinate  (cytoplasm)
   Rhea 16211, 16210; KEGG R05814; MetaNetX MNXR96840

4. Cob(II)yrinate a,c-diamide synthase (glutamine-hydrolysing)
   2 ATP + Cobyrinate + 2 L-Glutamine + H2O → 2 ADP + Cob(II)yrinate a,c diamide + 2 L-Glutamate + H+ + Diphosphate  (cytoplasm)
   MetaNetX MNXR96985

5. Cob(II)yrinic acid a,c-diamide reductase
   2 Cob(II)yrinate a,c diamide + NADH → 2 Cob(I)yrinate a,c diamide + H+ + NAD+  (cytoplasm)
   MetaNetX MNXR96983

6. Precorrin-4 C11-methyltransferase, EC 2.1.1.133
   S-Adenosyl-L-methionine + Cobalt-precorrin 4 → S-Adenosyl-L-homocysteine + Cobalt-precorrin 5 + H+  (cytoplasm)
   MetaNetX MNXR96864

7. Precorrin-5 C1-methyltransferase, EC 2.1.1.-
   S-Adenosyl-L-methionine + Cobalt-precorrin 5 + H2O → Acetaldehyde + S-Adenosyl-L-homocysteine + Cobalt-precorrin 6 + H+  (cytoplasm)
   KEGG R05811; MetaNetX MNXR96865

Subsystem: Vitamins and Cofactor Biosynthesis